One subsystem of 2024217.0 (lanl/friendlyNets), a genome-scale metabolic model of Prevotella sp. P5-50: 19 reactions and 20 genes.
The model file names no subsystems; reactions are grouped by the subsystem or pathway that their identifiers have in BiGG, VMH, KEGG or MetaCyc, so a group may be only a fragment of its pathway.

1. ATP:L-aspartate 4-phosphotransferase, EC 2.7.2.4
   ATP + L-Aspartate <-> 4-Phospho-L-aspartate + ADP  (cytosol)
   Genes: WP_094433973.1 or WP_094434009.1

2. L-Aspartate-4-semialdehyde:NADP+ oxidoreductase (phosphorylating), EC 1.2.1.11
   NADPH + H+ + 4-Phospho-L-aspartate -> NADP + Phosphate + L-Aspartate4-semialdehyde  (cytosol)
   Genes: WP_094391397.1

3. L-Homoserine:NAD+ oxidoreductase, EC 1.1.1.3
   L-Homoserine + NAD <-> NADH + H+ + L-Aspartate4-semialdehyde  (cytosol)
   Genes: WP_094434009.1

4. L-Homoserine:NADP+ oxidoreductase, EC 1.1.1.3
   NADP + L-Homoserine <-> NADPH + H+ + L-Aspartate4-semialdehyde  (cytosol)
   Genes: WP_094434009.1

5. O-phospho-L-serine phosphohydrolase, EC 3.1.3.3
   phosphoserine + H2O -> Phosphate + L-Serine  (cytosol)
   Genes: WP_094389877.1 or WP_094389768.1

6. L-serine ammonia-lyase, EC 4.2.1.13, 4.3.1.17, 4.3.1.19
   L-Serine -> Pyruvate + NH3  (cytosol)
   Genes: WP_094434422.1 and WP_094434422.1

7. 5,10-Methylenetetrahydrofolate:glycine hydroxymethyltransferase, EC 2.1.2.1
   H2O + Glycine + 5-10-Methylenetetrahydrofolate <-> Tetrahydrofolate + L-Serine  (cytosol)
   Genes: WP_094391674.1

8. L-serine hydro-lyase [adding 1-C-(indol-3-yl)glycerol 3-phosphate; L-tryptophan and glyceraldehyde-3-phosphate-forming], EC 4.2.1.20
   L-Serine + Indoleglycerol phosphate -> H2O + L-Tryptophan + Glyceraldehyde3-phosphate  (cytosol)
   Genes: WP_094434188.1 and WP_094434190.1

9. S-aminomethyldihydrolipoylprotein:(6S)-tetrahydrofolate aminomethyltransferase (ammonia-forming), EC 2.1.2.10
   Tetrahydrofolate + S-Aminomethyldihydrolipoylprotein -> NH3 + 5-10-Methylenetetrahydrofolate + Dihydrolipolprotein  (cytosol)
   Genes: WP_094391379.1 and WP_094391380.1

10. dihydrolipoylprotein:NAD+ oxidoreductase, EC 1.8.1.4
   Dihydrolipolprotein + NAD <-> Lipoylprotein + NADH + H+  (cytosol)
   Genes: WP_094434287.1

11. glycine:lipoylprotein oxidoreductase (decarboxylating and acceptor-aminomethylating), EC 1.4.4.2
   Glycine + H+ + Lipoylprotein -> S-Aminomethyldihydrolipoylprotein + CO2  (cytosol)
   Genes: WP_094434289.1 or WP_094434335.1

12. O-phospho-L-homoserine phosphate-lyase (adding water;L-threonine-forming), EC 4.2.3.1, 4.2.99.2
   O-Phospho-L-homoserine + H2O -> Phosphate + L-Threonine  (cytosol)
   Genes: WP_094434010.1

13. L-Threonine:NAD+ oxidoreductase, EC 1.1.1.103
   NAD + L-Threonine <-> L-2-Amino-acetoacetate + NADH + H+  (cytosol)
   Genes: WP_094434167.1

14. L-threonine acetaldehyde-lyase (glycine-forming), EC 4.1.2.5
   L-Threonine <-> Glycine + Acetaldehyde  (cytosol)
   Genes: WP_094436725.1

15. L-Allothreonine acetaldehyde-lyase, EC 4.1.2.48, 4.1.2.49, 4.1.2.5
   L-Allothreonine <-> Glycine + Acetaldehyde  (cytosol)
   Genes: WP_094436725.1

16. Acetyl-CoA:glycine C-acetyltransferase, EC 2.3.1.29
   Acetyl-CoA + Glycine -> CoA + L-2-Amino-acetoacetate  (cytosol)
   Genes: WP_094390869.1

17. Succinyl-CoA:glycine C-succinyl-transferase(decarboxylating), EC 2.3.1.37
   Glycine + H+ + Succinyl-CoA -> CoA + CO2 + 5-Aminolevulinate  (cytosol)

18. 3-Phospho-D-glycerate:NAD+ 2-oxidoreductase, EC 1.1.1.95
   NAD + 3-Phosphoglycerate <-> 3-Phosphonooxypyruvate + NADH + H+  (cytosol)
   Genes: WP_094389903.1

19. 3-Phosphoserine:2-oxoglutarate aminotransferase, EC 2.6.1.52
   2-Oxoglutarate + phosphoserine <-> L-Glutamate + 3-Phosphonooxypyruvate  (cytosol)
   Genes: WP_094436168.1

Subsystem: Glycine, serine and threonine metabolism